# Metabolic pathways - Rhodococcus oxybenzonivorans (part 2 of 10)
KEGG pathway roz01100
Organism: Rhodococcus oxybenzonivorans (Prokaryotes > Bacteria > Actinomycetota > Rhodococcus)
Projected from a reference pathway through KEGG orthologs, so not all of it need apply to this organism.
Only part of this genome's gene assignments is listed here.

[Meromycolic acid biosynthesis, initiation and elongation FAS II (KasA) (module M00885, complete in this genome)]
(14) Ultra-long-chain mono-unsaturated (3R)-3-hydroxyacyl-[acyl-carrier protein] <=> Ultra-long-chain mono-unsaturated trans-2-enoyl-[acyl-carrier protein]. Ultra-long-chain mono-unsaturated (3R)-3-hydroxyacyl-[acyl-carrier protein] <=> Ultra-long-chain mono-unsaturated trans-2-enoyl-[acyl-carrier protein] + H2O (R13268, EC 4.2.1.-). Catalysed by meromycolic acid (3R)-3-hydroxyacyl-[acyl-carrier protein] dehydratase HadA: CBI38_08150; meromycolic acid (3R)-3-hydroxyacyl-[acyl-carrier protein] dehydratase HadB: CBI38_08155.
(15) Ultra-long-chain mono-unsaturated trans-2-enoyl-[acyl-carrier protein] <=> Ultra-long-chain mono-unsaturated acyl-[acyl-carrier protein]. Ultra-long-chain mono-unsaturated acyl-[acyl-carrier protein] + NAD+ <=> Ultra-long-chain mono-unsaturated trans-2-enoyl-[acyl-carrier protein] + NADH + H+ (R13269, EC 1.3.1.118). Catalysed by meromycolic acid enoyl-[acyl-carrier protein] reductase: CBI38_15655.

[Tetrahydrofolate biosynthesis, GTP => THF (module M00126, complete in this genome)]
(1) GTP <=> Formamidopyrimidine nucleoside triphosphate. GTP + H2O <=> Formamidopyrimidine nucleoside triphosphate (R00428, EC 3.5.4.16). Catalysed by GTP cyclohydrolase IA: CBI38_01480, CBI38_03605, CBI38_30085.
(2) Formamidopyrimidine nucleoside triphosphate <=> 2,5-Diaminopyrimidine nucleoside triphosphate. Formamidopyrimidine nucleoside triphosphate + H2O <=> 2,5-Diaminopyrimidine nucleoside triphosphate + Formate (R05046, EC 3.5.4.16). Catalysed by GTP cyclohydrolase IA: CBI38_01480, CBI38_03605, CBI38_30085.
(3) 2,5-Diaminopyrimidine nucleoside triphosphate <=> 2,5-Diamino-6-(5'-triphosphoryl-3',4'-trihydroxy-2'-oxopentyl)-amino-4-oxopyrimidine (R05048, EC 3.5.4.16). Catalysed by GTP cyclohydrolase IA: CBI38_01480, CBI38_03605, CBI38_30085.
(4) 2,5-Diamino-6-(5'-triphosphoryl-3',4'-trihydroxy-2'-oxopentyl)-amino-4-oxopyrimidine <=> 7,8-Dihydroneopterin 3'-triphosphate. 7,8-Dihydroneopterin 3'-triphosphate + H2O <=> 2,5-Diamino-6-(5'-triphosphoryl-3',4'-trihydroxy-2'-oxopentyl)-amino-4-oxopyrimidine (R04639, EC 3.5.4.16). Catalysed by GTP cyclohydrolase IA: CBI38_01480, CBI38_03605, CBI38_30085.
(5) 7,8-Dihydroneopterin 3'-triphosphate <=> Dihydroneopterin phosphate. Reaction R04638.
(6) Dihydroneopterin phosphate <=> 7,8-Dihydroneopterin. Reaction R04621.
Alternative to steps 5-6: 7,8-Dihydroneopterin 3'-triphosphate <=> 7,8-Dihydroneopterin. 7,8-Dihydroneopterin 3'-triphosphate + 3 H2O <=> 7,8-Dihydroneopterin + 3 Orthophosphate (R04620, EC 3.1.3.1). Catalysed by alkaline phosphatase D: CBI38_23630, CBI38_27790.
(7) 7,8-Dihydroneopterin <=> 6-(Hydroxymethyl)-7,8-dihydropterin. 7,8-Dihydroneopterin <=> Glycolaldehyde + 6-(Hydroxymethyl)-7,8-dihydropterin (R03504, EC 4.1.2.25). Catalysed by 7,8-dihydroneopterin aldolase/epimerase/oxygenase: CBI38_03615.
(8) 6-(Hydroxymethyl)-7,8-dihydropterin <=> 6-Hydroxymethyl-7,8-dihydropterin diphosphate. ATP + 6-(Hydroxymethyl)-7,8-dihydropterin <=> AMP + 6-Hydroxymethyl-7,8-dihydropterin diphosphate (R03503, EC 2.7.6.3). Catalysed by 2-amino-4-hydroxy-6-hydroxymethyldihydropteridine diphosphokinase: CBI38_03620.
(9) From the product of step 7: 6-(Hydroxymethyl)-7,8-dihydropterin <=> Dihydropteroate. 6-(Hydroxymethyl)-7,8-dihydropterin + 4-Aminobenzoate <=> Dihydropteroate + H2O (R03066, EC 2.5.1.15). Catalysed by dihydropteroate synthase: CBI38_03610, CBI38_23435.
(10) From the product of step 8: 6-Hydroxymethyl-7,8-dihydropterin diphosphate <=> Dihydropteroate. 6-Hydroxymethyl-7,8-dihydropterin diphosphate + 4-Aminobenzoate <=> Diphosphate + Dihydropteroate (R03067, EC 2.5.1.15). Catalysed by dihydropteroate synthase: CBI38_03610, CBI38_23435.
(11) Dihydropteroate <=> Dihydrofolate. ATP + Dihydropteroate + L-Glutamate <=> ADP + Orthophosphate + Dihydrofolate (R02237, EC 6.3.2.12, 6.3.2.17). Catalysed by dihydrofolate synthase / folylpolyglutamate synthase: CBI38_11265.
(12) Dihydrofolate <=> Tetrahydrofolate. Tetrahydrofolate + NAD+ <=> Dihydrofolate + NADH + H+ (R00936, EC 1.5.1.3). Catalysed by dihydrofolate reductase: CBI38_06990. Alternatively: Tetrahydrofolate + NADP+ <=> Dihydrofolate + NADPH + H+ (R00939, EC 1.5.1.3). Catalysed by dihydrofolate reductase: CBI38_06990.

[De novo purine biosynthesis, PRPP + glutamine => IMP (module M00048, complete in this genome)]
(1) 5-Phospho-alpha-D-ribose 1-diphosphate + L-Glutamine <=> 5-Phosphoribosylamine. 5-Phosphoribosylamine + Diphosphate + L-Glutamate <=> L-Glutamine + 5-Phospho-alpha-D-ribose 1-diphosphate + H2O (R01072, EC 2.4.2.14). Catalysed by amidophosphoribosyltransferase: CBI38_05925.
(2) 5-Phosphoribosylamine <=> 5'-Phosphoribosylglycinamide. ATP + 5-Phosphoribosylamine + Glycine <=> ADP + Orthophosphate + 5'-Phosphoribosylglycinamide (R04144, EC 6.3.4.13). Catalysed by phosphoribosylamine---glycine ligase: CBI38_05725.
(3) 5'-Phosphoribosylglycinamide <=> 5'-Phosphoribosyl-N-formylglycinamide. 10-Formyltetrahydrofolate + 5'-Phosphoribosylglycinamide <=> Tetrahydrofolate + 5'-Phosphoribosyl-N-formylglycinamide (R04325, EC 2.1.2.2). Catalysed by phosphoribosylglycinamide formyltransferase 1: CBI38_23510. Alternatively: Formate + ATP + 5'-Phosphoribosylglycinamide <=> ADP + Orthophosphate + 5'-Phosphoribosyl-N-formylglycinamide (R06974, EC 6.3.1.21). Catalysed by phosphoribosylglycinamide formyltransferase 2: CBI38_07010.
(4) 5'-Phosphoribosyl-N-formylglycinamide <=> 2-(Formamido)-N1-(5'-phosphoribosyl)acetamidine. ATP + 5'-Phosphoribosyl-N-formylglycinamide + L-Glutamine + H2O <=> ADP + Orthophosphate + 2-(Formamido)-N1-(5'-phosphoribosyl)acetamidine + L-Glutamate (R04463, EC 6.3.5.3). Catalysed by phosphoribosylformylglycinamidine synthase subunit PurS: CBI38_05855; phosphoribosylformylglycinamidine synthase subunit PurQ / glutaminase: CBI38_05860; phosphoribosylformylglycinamidine synthase subunit PurL: CBI38_05900.
(5) 2-(Formamido)-N1-(5'-phosphoribosyl)acetamidine <=> Aminoimidazole ribotide. ATP + 2-(Formamido)-N1-(5'-phosphoribosyl)acetamidine <=> ADP + Orthophosphate + Aminoimidazole ribotide (R04208, EC 6.3.3.1). Catalysed by phosphoribosylformylglycinamidine cyclo-ligase: CBI38_05930.
(6) Aminoimidazole ribotide <=> 5-Carboxyamino-1-(5-phospho-D-ribosyl)imidazole. ATP + Aminoimidazole ribotide + HCO3- <=> ADP + Orthophosphate + 5-Carboxyamino-1-(5-phospho-D-ribosyl)imidazole (R07404, EC 6.3.4.18). Catalysed by 5-(carboxyamino)imidazole ribonucleotide synthase: CBI38_19255.
(7) 5-Carboxyamino-1-(5-phospho-D-ribosyl)imidazole <=> 1-(5-Phospho-D-ribosyl)-5-amino-4-imidazolecarboxylate (R07405, EC 5.4.99.18). Catalysed by 5-(carboxyamino)imidazole ribonucleotide mutase: CBI38_19250.
(8) 1-(5-Phospho-D-ribosyl)-5-amino-4-imidazolecarboxylate <=> 1-(5'-Phosphoribosyl)-5-amino-4-(N-succinocarboxamide)-imidazole. ATP + 1-(5-Phospho-D-ribosyl)-5-amino-4-imidazolecarboxylate + L-Aspartate <=> ADP + Orthophosphate + 1-(5'-Phosphoribosyl)-5-amino-4-(N-succinocarboxamide)-imidazole (R04591, EC 6.3.2.6). Catalysed by phosphoribosylaminoimidazole-succinocarboxamide synthase: CBI38_05795.
(9) 1-(5'-Phosphoribosyl)-5-amino-4-(N-succinocarboxamide)-imidazole <=> 1-(5'-Phosphoribosyl)-5-amino-4-imidazolecarboxamide. 1-(5'-Phosphoribosyl)-5-amino-4-(N-succinocarboxamide)-imidazole <=> Fumarate + 1-(5'-Phosphoribosyl)-5-amino-4-imidazolecarboxamide (R04559, EC 4.3.2.2). Catalysed by adenylosuccinate lyase: CBI38_05760.
(10) 1-(5'-Phosphoribosyl)-5-amino-4-imidazolecarboxamide <=> 1-(5'-Phosphoribosyl)-5-formamido-4-imidazolecarboxamide. 10-Formyltetrahydrofolate + 1-(5'-Phosphoribosyl)-5-amino-4-imidazolecarboxamide <=> Tetrahydrofolate + 1-(5'-Phosphoribosyl)-5-formamido-4-imidazolecarboxamide (R04560, EC 2.1.2.3). Catalysed by phosphoribosylaminoimidazolecarboxamide formyltransferase / IMP cyclohydrolase: CBI38_23505.
(11) 1-(5'-Phosphoribosyl)-5-formamido-4-imidazolecarboxamide <=> IMP. IMP + H2O <=> 1-(5'-Phosphoribosyl)-5-formamido-4-imidazolecarboxamide (R01127, EC 3.5.4.10). Catalysed by phosphoribosylaminoimidazolecarboxamide formyltransferase / IMP cyclohydrolase: CBI38_23505.

[Pentose phosphate pathway (Pentose phosphate cycle) (module M00004, complete in this genome)]
(1) beta-D-Glucose 6-phosphate <=> D-Glucono-1,5-lactone 6-phosphate. beta-D-Glucose 6-phosphate + NADP+ <=> D-Glucono-1,5-lactone 6-phosphate + NADPH + H+ (R02736, EC 1.1.1.363, 1.1.1.49). Catalysed by glucose-6-phosphate 1-dehydrogenase: CBI38_15810, CBI38_23085, CBI38_27045, CBI38_29945. Alternatively: beta-D-Glucose 6-phosphate + NAD+ <=> D-Glucono-1,5-lactone 6-phosphate + NADH + H+ (R10907, EC 1.1.1.363). Catalysed by glucose-6-phosphate 1-dehydrogenase: CBI38_15810, CBI38_23085, CBI38_27045, CBI38_29945.
(2) D-Glucono-1,5-lactone 6-phosphate <=> 6-Phospho-D-gluconate. D-Glucono-1,5-lactone 6-phosphate + H2O <=> 6-Phospho-D-gluconate (R02035, EC 3.1.1.31). Catalysed by 6-phosphogluconolactonase: CBI38_15820.
(3) 6-Phospho-D-gluconate <=> D-Ribulose 5-phosphate. 6-Phospho-D-gluconate + NADP+ <=> D-Ribulose 5-phosphate + CO2 + NADPH + H+ (R01528, EC 1.1.1.44). Catalysed by 6-phosphogluconate dehydrogenase: CBI38_00015, CBI38_01085, CBI38_15310, CBI38_29925. Alternatively: 6-Phospho-D-gluconate + NAD+ <=> D-Ribulose 5-phosphate + CO2 + NADH + H+ (R10221, EC 1.1.1.343). Catalysed by 6-phosphogluconate dehydrogenase: CBI38_00015, CBI38_01085, CBI38_15310, CBI38_29925.
(4) D-Ribulose 5-phosphate <=> D-Xylulose 5-phosphate (R01529, EC 5.1.3.1). Catalysed by ribulose-phosphate 3-epimerase: CBI38_15895.
(5) From the product of step 3: D-Ribulose 5-phosphate <=> D-Ribose 5-phosphate. D-Ribose 5-phosphate <=> D-Ribulose 5-phosphate (R01056, EC 5.3.1.6). Catalysed by ribose 5-phosphate isomerase B: CBI38_11055.
(6) D-Ribose 5-phosphate + D-Xylulose 5-phosphate <=> Sedoheptulose 7-phosphate + D-Glyceraldehyde 3-phosphate. Sedoheptulose 7-phosphate + D-Glyceraldehyde 3-phosphate <=> D-Ribose 5-phosphate + D-Xylulose 5-phosphate (R01641, EC 2.2.1.1). Catalysed by transketolase: CBI38_01250, CBI38_01255, CBI38_15800.
(7) Sedoheptulose 7-phosphate + D-Glyceraldehyde 3-phosphate <=> D-Erythrose 4-phosphate + D-Fructose 6-phosphate (R08575, EC 2.2.1.2). Catalysed by transaldolase: CBI38_15805, CBI38_30945.
(8) D-Erythrose 4-phosphate + D-Xylulose 5-phosphate <=> D-Fructose 6-phosphate + D-Glyceraldehyde 3-phosphate. D-Fructose 6-phosphate + D-Glyceraldehyde 3-phosphate <=> D-Erythrose 4-phosphate + D-Xylulose 5-phosphate (R01067, EC 2.2.1.1). Catalysed by transketolase: CBI38_01250, CBI38_01255, CBI38_15800.
(9) D-Fructose 6-phosphate <=> alpha-D-Glucose 6-phosphate. alpha-D-Glucose 6-phosphate <=> D-Fructose 6-phosphate (R13199, EC 5.3.1.9). Catalysed by glucose-6-phosphate isomerase: CBI38_01095, CBI38_23565.
(10) alpha-D-Glucose 6-phosphate <=> beta-D-Glucose 6-phosphate (R02739, EC 5.3.1.9). Catalysed by glucose-6-phosphate isomerase: CBI38_01095, CBI38_23565.

[Valine/isoleucine biosynthesis, pyruvate => valine / 2-oxobutanoate => isoleucine (module M00019, complete in this genome)]
(1) Pyruvate <=> (S)-2-Acetolactate. (S)-2-Acetolactate + CO2 <=> 2 Pyruvate (R00226, EC 2.2.1.6). Catalysed by acetolactate synthase I/II/III large subunit: CBI38_01125, CBI38_01735, CBI38_18345, CBI38_36035; acetolactate synthase I/III small subunit: CBI38_18340.
(2) (S)-2-Acetolactate <=> 3-Hydroxy-3-methyl-2-oxobutanoic acid (R05071, EC 1.1.1.86). Catalysed by ketol-acid reductoisomerase: CBI38_18335.
(3) 3-Hydroxy-3-methyl-2-oxobutanoic acid => (R)-2,3-Dihydroxy-3-methylbutanoate. (R)-2,3-Dihydroxy-3-methylbutanoate + NADP+ <=> 3-Hydroxy-3-methyl-2-oxobutanoic acid + NADPH + H+ (R04440, EC 1.1.1.86). Catalysed by ketol-acid reductoisomerase: CBI38_18335.
Alternative to steps 2-3: (S)-2-Acetolactate => (R)-2,3-Dihydroxy-3-methylbutanoate. (R)-2,3-Dihydroxy-3-methylbutanoate + NADP+ <=> (S)-2-Acetolactate + NADPH + H+ (R04439, EC 1.1.1.86). Catalysed by ketol-acid reductoisomerase: CBI38_18335.
(4) (R)-2,3-Dihydroxy-3-methylbutanoate <=> 3-Methyl-2-oxobutanoic acid. (R)-2,3-Dihydroxy-3-methylbutanoate <=> 3-Methyl-2-oxobutanoic acid + H2O (R04441, EC 4.2.1.9). Catalysed by dihydroxy-acid dehydratase: CBI38_18355, CBI38_26055.
(5) 3-Methyl-2-oxobutanoic acid <=> L-Valine. L-Valine + 2-Oxoglutarate <=> 3-Methyl-2-oxobutanoic acid + L-Glutamate (R01214, EC 2.6.1.42). Catalysed by branched-chain amino acid aminotransferase: CBI38_09240, CBI38_09955, CBI38_12135.
(6) New starting compound: 2-Oxobutanoate <=> (S)-2-Aceto-2-hydroxybutanoate. Pyruvate + 2-Oxobutanoate <=> (S)-2-Aceto-2-hydroxybutanoate + CO2 (R08648, EC 2.2.1.6). Catalysed by acetolactate synthase I/II/III large subunit: CBI38_01125, CBI38_01735, CBI38_18345, CBI38_36035; acetolactate synthase I/III small subunit: CBI38_18340.
(7) (S)-2-Aceto-2-hydroxybutanoate <=> (R)-3-Hydroxy-3-methyl-2-oxopentanoate (R05069, EC 1.1.1.86). Catalysed by ketol-acid reductoisomerase: CBI38_18335.
(8) (R)-3-Hydroxy-3-methyl-2-oxopentanoate => (R)-2,3-Dihydroxy-3-methylpentanoate. (R)-2,3-Dihydroxy-3-methylpentanoate + NADP+ <=> (R)-3-Hydroxy-3-methyl-2-oxopentanoate + NADPH + H+ (R05068, EC 1.1.1.86). Catalysed by ketol-acid reductoisomerase: CBI38_18335.
(9) (R)-2,3-Dihydroxy-3-methylpentanoate <=> (S)-3-Methyl-2-oxopentanoic acid. (R)-2,3-Dihydroxy-3-methylpentanoate <=> (S)-3-Methyl-2-oxopentanoic acid + H2O (R05070, EC 4.2.1.9). Catalysed by dihydroxy-acid dehydratase: CBI38_18355, CBI38_26055.
(10) (S)-3-Methyl-2-oxopentanoic acid <=> L-Isoleucine. L-Isoleucine + 2-Oxoglutarate <=> (S)-3-Methyl-2-oxopentanoic acid + L-Glutamate (R02199, EC 2.6.1.42). Catalysed by branched-chain amino acid aminotransferase: CBI38_09240, CBI38_09955, CBI38_12135.

[Glycolysis (Embden-Meyerhof pathway), glucose => pyruvate (module M00001, complete in this genome)]
(1) alpha-D-Glucose <=> alpha-D-Glucose 6-phosphate. ATP + alpha-D-Glucose <=> ADP + alpha-D-Glucose 6-phosphate (R01786, EC 2.7.1.2). Catalysed by glucokinase: CBI38_03110, CBI38_12305, CBI38_25390. Alternatively: Polyphosphate + alpha-D-Glucose <=> Polyphosphate + alpha-D-Glucose 6-phosphate (R02189, EC 2.7.1.63). Catalysed by polyphosphate glucokinase: CBI38_17190.
(2) alpha-D-Glucose 6-phosphate <=> D-Fructose 6-phosphate. Reaction R13199 (CBI38_01095, CBI38_23565), as in step 9 of module M00004.
(3) D-Fructose 6-phosphate <=> D-Fructose 1,6-bisphosphate. ATP + D-Fructose 6-phosphate <=> ADP + D-Fructose 1,6-bisphosphate (R00756, EC 2.7.1.11). Catalysed by 6-phosphofructokinase 2: CBI38_09490; ATP-dependent phosphofructokinase / diphosphate-dependent phosphofructokinase: CBI38_18380.
(4) D-Fructose 1,6-bisphosphate <=> Glycerone phosphate + D-Glyceraldehyde 3-phosphate (R01068, EC 4.1.2.13). Catalysed by fructose-bisphosphate aldolase, class II: CBI38_23710.
(5) Glycerone phosphate <=> D-Glyceraldehyde 3-phosphate. D-Glyceraldehyde 3-phosphate <=> Glycerone phosphate (R01015, EC 5.3.1.1). Catalysed by triosephosphate isomerase (TIM): CBI38_15835.
(6) D-Glyceraldehyde 3-phosphate <=> 3-Phospho-D-glyceroyl phosphate. D-Glyceraldehyde 3-phosphate + Orthophosphate + NAD+ <=> 3-Phospho-D-glyceroyl phosphate + NADH + H+ (R01061, EC 1.2.1.12). Catalysed by glyceraldehyde 3-phosphate dehydrogenase (phosphorylating): CBI38_15845, CBI38_29600.
(7) 3-Phospho-D-glyceroyl phosphate <=> 3-Phospho-D-glycerate. ATP + 3-Phospho-D-glycerate <=> ADP + 3-Phospho-D-glyceroyl phosphate (R01512, EC 2.7.2.3). Catalysed by phosphoglycerate kinase: CBI38_15840.
(8) 3-Phospho-D-glycerate <=> 2-Phospho-D-glycerate. 2-Phospho-D-glycerate <=> 3-Phospho-D-glycerate (R01518, EC 5.4.2.11). Catalysed by 2,3-bisphosphoglycerate-dependent phosphoglycerate mutase: CBI38_07755.
(9) 2-Phospho-D-glycerate <=> Phosphoenolpyruvate. 2-Phospho-D-glycerate <=> Phosphoenolpyruvate + H2O (R00658, EC 4.2.1.11). Catalysed by enolase 1/2/3: CBI38_22195.
(10) Phosphoenolpyruvate <=> Pyruvate. ATP + Pyruvate <=> ADP + Phosphoenolpyruvate (R00200, EC 2.7.1.40). Catalysed by pyruvate kinase: CBI38_12850.

[Cobalamin biosynthesis, aerobic, uroporphyrinogen III => precorrin 2 => cobyrinate a,c-diamide (module M00925, complete in this genome)]
(1) Uroporphyrinogen III <=> Precorrin 2. 2 S-Adenosyl-L-methionine + Uroporphyrinogen III <=> 2 S-Adenosyl-L-homocysteine + Precorrin 2 (R03194, EC 2.1.1.107). Catalysed by uroporphyrin-III C-methyltransferase / precorrin-2 dehydrogenase / sirohydrochlorin ferrochelatase: CBI38_17805; uroporphyrinogen III methyltransferase / synthase: CBI38_07855.
(2) Precorrin 2 <=> Precorrin 3A. S-Adenosyl-L-methionine + Precorrin 2 <=> S-Adenosyl-L-homocysteine + Precorrin 3A + H+ (R03948, EC 2.1.1.130). Catalysed by precorrin-2 C20-methyltransferase / precorrin-3B C17-methyltransferase: CBI38_13695.
(3) Precorrin 3A <=> Precorrin 3B. Precorrin 3A + Oxygen + NADH + H+ <=> Precorrin 3B + NAD+ + H2O (R05217, EC 1.14.13.83). Catalysed by precorrin-3B synthase: CBI38_13705.
(4) Precorrin 3B <=> Precorrin 4. S-Adenosyl-L-methionine + Precorrin 3B <=> S-Adenosyl-L-homocysteine + Precorrin 4 (R05180, EC 2.1.1.131). Catalysed by precorrin-2 C20-methyltransferase / precorrin-3B C17-methyltransferase: CBI38_13695.
(5) Precorrin 4 <=> Precorrin 5. S-Adenosyl-L-methionine + Precorrin 4 <=> S-Adenosyl-L-homocysteine + Precorrin 5 (R05181, EC 2.1.1.133). Catalysed by precorrin-4/cobalt-precorrin-4 C11-methyltransferase: CBI38_13645.
(6) Precorrin 5 <=> Precorrin 6X. Precorrin 6X + Acetate + S-Adenosyl-L-homocysteine <=> Precorrin 5 + S-Adenosyl-L-methionine + H2O (R05219, EC 2.1.1.152). Catalysed by precorrin-6A synthase: CBI38_07000.
(7) Precorrin 6X <=> Precorrin 6Y. Precorrin 6Y + NADP+ <=> Precorrin 6X + NADPH + H+ (R05150, EC 1.3.1.54). Catalysed by precorrin-6A/cobalt-precorrin-6A reductase: CBI38_13650.
(8) Precorrin 6Y <=> Precorrin 8X. 2 S-Adenosyl-L-methionine + Precorrin 6Y <=> 2 S-Adenosyl-L-homocysteine + Precorrin 8X + CO2 (R05149, EC 2.1.1.132). Catalysed by precorrin-6B C5,15-methyltransferase / cobalt-precorrin-6B C5,C15-methyltransferase: CBI38_13640.
(9) Precorrin 8X <=> Hydrogenobyrinate (R05177, EC 5.4.99.61). Catalysed by precorrin-8X/cobalt-precorrin-8 methylmutase: cobH (CBI38_13700).
(10) Hydrogenobyrinate <=> Hydrogenobyrinate a,c diamide. Hydrogenobyrinate + 2 L-Glutamine + 2 ATP + 2 H2O <=> Hydrogenobyrinate a,c diamide + 2 Orthophosphate + 2 L-Glutamate + 2 ADP (R05224, EC 6.3.5.9). Catalysed by cobyrinic acid a,c-diamide synthase: CBI38_17815.
(11) Hydrogenobyrinate a,c diamide <=> Cob(II)yrinate a,c diamide. Hydrogenobyrinate a,c diamide + Cobalt ion + ATP + H2O <=> Cob(II)yrinate a,c diamide + Orthophosphate + ADP + H+ (R05227, EC 6.6.1.2). Catalysed by cobaltochelatase CobN: CBI38_13710; cobaltochelatase CobS: CBI38_30195; cobaltochelatase CobT: CBI38_30200.

[Histidine biosynthesis, PRPP => histidine (module M00026, complete in this genome)]
(1) 5-Phospho-alpha-D-ribose 1-diphosphate <=> 1-(5-Phospho-D-ribosyl)-ATP. 1-(5-Phospho-D-ribosyl)-ATP + Diphosphate <=> ATP + 5-Phospho-alpha-D-ribose 1-diphosphate (R01071, EC 2.4.2.17). Catalysed by ATP phosphoribosyltransferase: CBI38_13520.
(2) 1-(5-Phospho-D-ribosyl)-ATP <=> Phosphoribosyl-AMP. 1-(5-Phospho-D-ribosyl)-ATP + H2O <=> Phosphoribosyl-AMP + Diphosphate (R04035, EC 3.6.1.31). Catalysed by phosphoribosyl-ATP pyrophosphohydrolase: CBI38_13515.
(3) Phosphoribosyl-AMP <=> 5-(5-Phospho-D-ribosylaminoformimino)-1-(5-phosphoribosyl)-imidazole-4-carboxamide. Phosphoribosyl-AMP + H2O <=> 5-(5-Phospho-D-ribosylaminoformimino)-1-(5-phosphoribosyl)-imidazole-4-carboxamide (R04037, EC 3.5.4.19). Catalysed by phosphoribosyl-AMP cyclohydrolase: CBI38_12780.
(4) 5-(5-Phospho-D-ribosylaminoformimino)-1-(5-phosphoribosyl)-imidazole-4-carboxamide <=> N-(5'-Phospho-D-1'-ribulosylformimino)-5-amino-1-(5''-phospho-D-ribosyl)-4-imidazolecarboxamide (R04640, EC 5.3.1.16). Catalysed by phosphoribosyl isomerase A: CBI38_12765.
(5) N-(5'-Phospho-D-1'-ribulosylformimino)-5-amino-1-(5''-phospho-D-ribosyl)-4-imidazolecarboxamide <=> D-erythro-1-(Imidazol-4-yl)glycerol 3-phosphate. N-(5'-Phospho-D-1'-ribulosylformimino)-5-amino-1-(5''-phospho-D-ribosyl)-4-imidazolecarboxamide + L-Glutamine <=> D-erythro-1-(Imidazol-4-yl)glycerol 3-phosphate + 1-(5'-Phosphoribosyl)-5-amino-4-imidazolecarboxamide + L-Glutamate (R04558, EC 4.3.2.10). Catalysed by imidazole glycerol-phosphate synthase subunit HisF: CBI38_12775; imidazole glycerol-phosphate synthase subunit HisH: CBI38_12755.
(6) D-erythro-1-(Imidazol-4-yl)glycerol 3-phosphate <=> 3-(Imidazol-4-yl)-2-oxopropyl phosphate. D-erythro-1-(Imidazol-4-yl)glycerol 3-phosphate <=> 3-(Imidazol-4-yl)-2-oxopropyl phosphate + H2O (R03457, EC 4.2.1.19). Catalysed by imidazoleglycerol-phosphate dehydratase: CBI38_12745.
(7) 3-(Imidazol-4-yl)-2-oxopropyl phosphate <=> L-Histidinol phosphate. L-Histidinol phosphate + 2-Oxoglutarate <=> 3-(Imidazol-4-yl)-2-oxopropyl phosphate + L-Glutamate (R03243, EC 2.6.1.9). Catalysed by histidinol-phosphate aminotransferase: CBI38_02565, CBI38_11950, CBI38_12740, CBI38_25950.
(8) L-Histidinol phosphate <=> L-Histidinol. L-Histidinol phosphate + H2O <=> L-Histidinol + Orthophosphate (R03013, EC 3.1.3.15). Catalysed by histidinol-phosphatase: CBI38_18770.
(9) L-Histidinol <=> L-Histidinal. L-Histidinol + NAD+ <=> L-Histidinal + NADH + H+ (R03012, EC 1.1.1.23). Catalysed by histidinol dehydrogenase: CBI38_12735.
(10) L-Histidinal <=> L-Histidine. L-Histidinal + H2O + NAD+ <=> L-Histidine + NADH + H+ (R01163, EC 1.1.1.23). Catalysed by histidinol dehydrogenase: CBI38_12735.

[Lysine biosynthesis, succinyl-DAP pathway, aspartate => lysine (module M00016, complete in this genome)]
(1) L-Aspartate <=> 4-Phospho-L-aspartate. ATP + L-Aspartate <=> ADP + 4-Phospho-L-aspartate (R00480, EC 2.7.2.4). Catalysed by aspartate kinase: CBI38_03150.
(2) 4-Phospho-L-aspartate <=> L-Aspartate 4-semialdehyde. L-Aspartate 4-semialdehyde + Orthophosphate + NADP+ <=> 4-Phospho-L-aspartate + NADPH + H+ (R02291, EC 1.2.1.11). Catalysed by aspartate-semialdehyde dehydrogenase: CBI38_03155.
(3) L-Aspartate 4-semialdehyde <=> (2S,4S)-4-Hydroxy-2,3,4,5-tetrahydrodipicolinate. L-Aspartate 4-semialdehyde + Pyruvate <=> (2S,4S)-4-Hydroxy-2,3,4,5-tetrahydrodipicolinate + H2O (R10147, EC 4.3.3.7). Catalysed by 4-hydroxy-tetrahydrodipicolinate synthase: CBI38_17580, CBI38_24925, CBI38_25090, CBI38_29585.
(4) (2S,4S)-4-Hydroxy-2,3,4,5-tetrahydrodipicolinate <=> 2,3,4,5-Tetrahydrodipicolinate. 2,3,4,5-Tetrahydrodipicolinate + NAD+ + H2O <=> (2S,4S)-4-Hydroxy-2,3,4,5-tetrahydrodipicolinate + NADH + H+ (R04198, EC 1.17.1.8). Catalysed by 4-hydroxy-tetrahydrodipicolinate reductase: CBI38_02415, CBI38_17615. Alternatively: 2,3,4,5-Tetrahydrodipicolinate + NADP+ + H2O <=> (2S,4S)-4-Hydroxy-2,3,4,5-tetrahydrodipicolinate + NADPH + H+ (R04199, EC 1.17.1.8). Catalysed by 4-hydroxy-tetrahydrodipicolinate reductase: CBI38_02415, CBI38_17615.
(5) 2,3,4,5-Tetrahydrodipicolinate <=> N-Succinyl-2-L-amino-6-oxoheptanedioate. Succinyl-CoA + 2,3,4,5-Tetrahydrodipicolinate + H2O <=> CoA + N-Succinyl-2-L-amino-6-oxoheptanedioate (R04365, EC 2.3.1.117). Catalysed by 2,3,4,5-tetrahydropyridine-2,6-dicarboxylate N-succinyltransferase: CBI38_20930.
(6) N-Succinyl-2-L-amino-6-oxoheptanedioate <=> N-Succinyl-LL-2,6-diaminoheptanedioate. N-Succinyl-LL-2,6-diaminoheptanedioate + 2-Oxoglutarate <=> N-Succinyl-2-L-amino-6-oxoheptanedioate + L-Glutamate (R04475, EC 2.6.1.17). Catalysed by acetylornithine/N-succinyldiaminopimelate aminotransferase: CBI38_13090; N-succinyldiaminopimelate aminotransferase: CBI38_06315.
(7) N-Succinyl-LL-2,6-diaminoheptanedioate <=> LL-2,6-Diaminoheptanedioate. N-Succinyl-LL-2,6-diaminoheptanedioate + H2O <=> Succinate + LL-2,6-Diaminoheptanedioate (R02734, EC 3.5.1.18). Catalysed by succinyl-diaminopimelate desuccinylase: CBI38_20925.
(8) LL-2,6-Diaminoheptanedioate <=> meso-2,6-Diaminoheptanedioate (R02735, EC 5.1.1.7). Catalysed by diaminopimelate epimerase: CBI38_17430.
(9) meso-2,6-Diaminoheptanedioate <=> L-Lysine. meso-2,6-Diaminoheptanedioate <=> L-Lysine + CO2 (R00451, EC 4.1.1.20). Catalysed by diaminopimelate decarboxylase: CBI38_10535, CBI38_35520.

[Cobalamin biosynthesis, cobyrinate a,c-diamide => cobalamin (module M00122, complete in this genome)]
(1) Cob(II)yrinate a,c diamide <=> Adenosyl cobyrinate a,c diamide. 2 ATP + 2 Cob(II)yrinate a,c diamide + [Reduced NADPH---hemoprotein reductase] <=> 2 Triphosphate + 2 Adenosyl cobyrinate a,c diamide + [Oxidized NADPH---hemoprotein reductase] (R12184, EC 2.5.1.17). Catalysed by cob(I)alamin adenosyltransferase: CBI38_10635; cob(I)alamin adenosyltransferase: CBI38_17820.
(2) Adenosyl cobyrinate a,c diamide <=> Adenosyl cobyrinate hexaamide. Adenosyl cobyrinate a,c diamide + 4 L-Glutamine + 4 ATP + 4 H2O <=> Adenosyl cobyrinate hexaamide + 4 L-Glutamate + 4 Orthophosphate + 4 ADP (R05225, EC 6.3.5.10). Catalysed by adenosylcobyric acid synthase: CBI38_17855.
(3) Adenosyl cobyrinate hexaamide <=> Adenosyl cobinamide. ATP + Adenosyl cobyrinate hexaamide + (R)-1-Aminopropan-2-ol <=> ADP + Orthophosphate + Adenosyl cobinamide (R07302, EC 6.3.1.10). Catalysed by adenosylcobinamide-phosphate synthase: CBI38_11930.
(4) Adenosyl cobinamide <=> Adenosyl cobinamide phosphate. Adenosyl cobinamide + ATP <=> Adenosyl cobinamide phosphate + ADP (R05221, EC 2.7.1.156). Catalysed by adenosylcobinamide kinase / adenosylcobinamide-phosphate guanylyltransferase: CBI38_12150. Alternatively: Adenosyl cobinamide + GTP <=> Adenosyl cobinamide phosphate + GDP (R06558, EC 2.7.1.156). Catalysed by adenosylcobinamide kinase / adenosylcobinamide-phosphate guanylyltransferase: CBI38_12150.
Alternative to steps 3-4: Adenosyl cobyrinate hexaamide <=> Adenosyl cobinamide phosphate. Adenosyl cobyrinate hexaamide + D-1-Aminopropan-2-ol O-phosphate + ATP <=> Adenosyl cobinamide phosphate + ADP + Orthophosphate (R06529, EC 6.3.1.10). Catalysed by adenosylcobinamide-phosphate synthase: CBI38_11930.
(5) Adenosyl cobinamide phosphate <=> Adenosine-GDP-cobinamide. Adenosyl cobinamide phosphate + GTP <=> Adenosine-GDP-cobinamide + Diphosphate (R05222, EC 2.7.7.62). Catalysed by adenosylcobinamide kinase / adenosylcobinamide-phosphate guanylyltransferase: CBI38_12150.
(6) New starting compound: Dimethylbenzimidazole <=> N1-(5-Phospho-alpha-D-ribosyl)-5,6-dimethylbenzimidazole. Nicotinate D-ribonucleotide + Dimethylbenzimidazole <=> Nicotinate + N1-(5-Phospho-alpha-D-ribosyl)-5,6-dimethylbenzimidazole + H+ (R04148, EC 2.4.2.21). Catalysed by nicotinate-nucleotide--dimethylbenzimidazole phosphoribosyltransferase: CBI38_12145.
(7) N1-(5-Phospho-alpha-D-ribosyl)-5,6-dimethylbenzimidazole <=> alpha-Ribazole. N1-(5-Phospho-alpha-D-ribosyl)-5,6-dimethylbenzimidazole + H2O <=> alpha-Ribazole + Orthophosphate (R04594, EC 3.1.3.73). Catalysed by ribonuclease H / adenosylcobalamin/alpha-ribazole phosphatase: CBI38_11965.
(8) Adenosine-GDP-cobinamide + alpha-Ribazole <=> Cobamide coenzyme. Cobamide coenzyme + GMP <=> Adenosine-GDP-cobinamide + alpha-Ribazole (R05223, EC 2.7.8.26). Catalysed by adenosylcobinamide-GDP ribazoletransferase: CBI38_12140.

[Gluconeogenesis, oxaloacetate => fructose-6P (module M00003, complete in this genome)]
(1) Oxaloacetate <=> Phosphoenolpyruvate. GTP + Oxaloacetate <=> GDP + Phosphoenolpyruvate + CO2 (R00431, EC 4.1.1.32). Catalysed by phosphoenolpyruvate carboxykinase (GTP): CBI38_25420, CBI38_31060. Alternatively: ITP + Oxaloacetate <=> IDP + Phosphoenolpyruvate + CO2 (R00726, EC 4.1.1.32). Catalysed by phosphoenolpyruvate carboxykinase (GTP): CBI38_25420, CBI38_31060.
(2) Phosphoenolpyruvate <=> 2-Phospho-D-glycerate. Reaction R00658 (CBI38_22195), as in step 9 of module M00001.
(3) 2-Phospho-D-glycerate <=> 3-Phospho-D-glycerate. Reaction R01518 (CBI38_07755), as in step 8 of module M00001.
(4) 3-Phospho-D-glycerate <=> 3-Phospho-D-glyceroyl phosphate. Reaction R01512 (CBI38_15840), as in step 7 of module M00001.
(5) 3-Phospho-D-glyceroyl phosphate <=> D-Glyceraldehyde 3-phosphate. Reaction R01061 (CBI38_15845, CBI38_29600), as in step 6 of module M00001.
(6) D-Glyceraldehyde 3-phosphate <=> Glycerone phosphate. Reaction R01015 (CBI38_15835), as in step 5 of module M00001.
(7) Glycerone phosphate + D-Glyceraldehyde 3-phosphate <=> D-Fructose 1,6-bisphosphate. Reaction R01068 (CBI38_23710), as in step 4 of module M00001.
(8) D-Fructose 1,6-bisphosphate <=> D-Fructose 6-phosphate. D-Fructose 1,6-bisphosphate + H2O <=> D-Fructose 6-phosphate + Orthophosphate (R00762, EC 3.1.3.11). Catalysed by fructose-1,6-bisphosphatase II: CBI38_21990.

[Heme biosynthesis, bacteria, glutamyl-tRNA => coproporphyrin III => heme (module M00926, complete in this genome)]
(1) L-Glutamyl-tRNA(Glu) <=> (S)-4-Amino-5-oxopentanoate. L-Glutamyl-tRNA(Glu) + NADPH + H+ <=> (S)-4-Amino-5-oxopentanoate + tRNA(Glu) + NADP+ (R04109, EC 1.2.1.70). Catalysed by glutamyl-tRNA reductase: CBI38_07845.
(2) (S)-4-Amino-5-oxopentanoate <=> 5-Aminolevulinate. 5-Aminolevulinate <=> (S)-4-Amino-5-oxopentanoate (R02272, EC 5.4.3.8). Catalysed by glutamate-1-semialdehyde 2,1-aminomutase: CBI38_07905.
(3) 5-Aminolevulinate <=> Porphobilinogen. 2 5-Aminolevulinate <=> Porphobilinogen + 2 H2O (R00036, EC 4.2.1.24). Catalysed by porphobilinogen synthase: CBI38_07860.
(4) Porphobilinogen <=> Hydroxymethylbilane. 4 Porphobilinogen + H2O <=> Hydroxymethylbilane + 4 Ammonia (R00084, EC 2.5.1.61). Catalysed by hydroxymethylbilane synthase: CBI38_07850.
(5) Hydroxymethylbilane <=> Uroporphyrinogen III. Hydroxymethylbilane <=> Uroporphyrinogen III + H2O (R03165, EC 4.2.1.75). Catalysed by uroporphyrinogen-III synthase: CBI38_18915, CBI38_21035; uroporphyrinogen III methyltransferase / synthase: CBI38_07855.
(6) Uroporphyrinogen III <=> Coproporphyrinogen III. Uroporphyrinogen III <=> Coproporphyrinogen III + 4 CO2 (R03197, EC 4.1.1.37). Catalysed by uroporphyrinogen decarboxylase: CBI38_17025.
(7) Coproporphyrinogen III <=> Coproporphyrin III. Coproporphyrinogen III + 3 Oxygen <=> Coproporphyrin III + 3 Hydrogen peroxide (R04178, EC 1.3.3.15). Catalysed by protoporphyrinogen/coproporphyrinogen III oxidase: CBI38_17020.
(8) Coproporphyrin III <=> Fe-coproporphyrin III. Fe-coproporphyrin III + 2 H+ <=> Coproporphyrin III + Fe2+ (R11329, EC 4.99.1.9). Catalysed by protoporphyrin/coproporphyrin ferrochelatase: CBI38_15650.
(9) Fe-coproporphyrin III <=> Heme. Fe-coproporphyrin III + 2 Hydrogen peroxide <=> Heme + 2 CO2 + 4 H2O (R11522, EC 1.3.98.5). Catalysed by hydrogen peroxide-dependent heme synthase: CBI38_17015.

[Deoxyribonucleotide biosynthesis, ADP/GDP/CDP/UDP => dATP/dGTP/dCTP/dUTP (module M00053, complete in this genome)]
(1) ADP <=> dADP. dADP + Thioredoxin disulfide + H2O <=> Thioredoxin + ADP (R02017, EC 1.17.4.1). Catalysed by ribonucleoside-diphosphate reductase alpha chain: CBI38_18575; ribonucleoside-diphosphate reductase beta chain: CBI38_18570, CBI38_19685, CBI38_37010.
(2) dADP <=> dATP. ATP + dADP <=> ADP + dATP (R01137, EC 2.7.4.6). Catalysed by nucleoside-diphosphate kinase: CBI38_11275.
(3) New starting compound: GDP <=> dGDP. dGDP + Thioredoxin disulfide + H2O <=> GDP + Thioredoxin (R02019, EC 1.17.4.1). Catalysed by ribonucleoside-diphosphate reductase alpha chain: CBI38_18575; ribonucleoside-diphosphate reductase beta chain: CBI38_18570, CBI38_19685, CBI38_37010.
(4) dGDP <=> dGTP. ATP + dGDP <=> ADP + dGTP (R01857, EC 2.7.4.6). Catalysed by nucleoside-diphosphate kinase: CBI38_11275.
(5) New starting compound: CDP <=> dCDP. dCDP + Thioredoxin disulfide + H2O <=> Thioredoxin + CDP (R02024, EC 1.17.4.1). Catalysed by ribonucleoside-diphosphate reductase alpha chain: CBI38_18575; ribonucleoside-diphosphate reductase beta chain: CBI38_18570, CBI38_19685, CBI38_37010.
(6) dCDP <=> dCTP. ATP + dCDP <=> ADP + dCTP (R02326, EC 2.7.4.6). Catalysed by nucleoside-diphosphate kinase: CBI38_11275.
